A KEGG organism pathway
Organism: Streptomyces sp. Go40/10 (Prokaryotes > Bacteria > Actinomycetota > Streptomyces)
The steps and any description are KEGG's general ones. This genome's genes are matched to them by orthology.
Only part of this genome's gene assignments is listed here.

Reactions
* 2-Oxo-2,3-dihydrofuran-5-acetate => 3-Oxoadipate. 2-Oxo-2,3-dihydrofuran-5-acetate + H2O <=> 3-Oxoadipate (R02991, EC 3.1.1.24). Catalysed by 3-oxoadipate enol-lactonase / 4-carboxymuconolactone decarboxylase: pcaD (KBP30_07825), pcaC (KBP30_08850).
* 3-Oxoadipyl-CoA => Succinyl-CoA + Acetyl-CoA. Succinyl-CoA + Acetyl-CoA <=> CoA + 3-Oxoadipyl-CoA (R00829, EC 2.3.1.16). Catalysed by acetyl-CoA acyltransferase: KBP30_11020.
* 3,4-Dihydroxybenzoate => 3-Carboxy-cis,cis-muconate. 3,4-Dihydroxybenzoate + Oxygen <=> 3-Carboxy-cis,cis-muconate (R01631, EC 1.13.11.3). Catalysed by protocatechuate 3,4-dioxygenase, alpha subunit: pcaG (KBP30_07815); protocatechuate 3,4-dioxygenase, beta subunit: pcaH (KBP30_07810).
* 3-Carboxy-cis,cis-muconate => 2-Carboxy-2,5-dihydro-5-oxofuran-2-acetate. 2-Carboxy-2,5-dihydro-5-oxofuran-2-acetate <=> 3-Carboxy-cis,cis-muconate (R03307, EC 5.5.1.2). Catalysed by 3-carboxy-cis,cis-muconate cycloisomerase: pcaB (KBP30_07820).
* 2-Carboxy-2,5-dihydro-5-oxofuran-2-acetate <=> 2-Oxo-2,3-dihydrofuran-5-acetate. 2-Carboxy-2,5-dihydro-5-oxofuran-2-acetate <=> 2-Oxo-2,3-dihydrofuran-5-acetate + CO2 (R03470, EC 4.1.1.44). Catalysed by 3-oxoadipate enol-lactonase / 4-carboxymuconolactone decarboxylase: pcaD, pcaC.
* 3-Hydroxypimeloyl-CoA => 3-Oxopimeloyl-CoA. 3-Hydroxypimeloyl-CoA + NAD+ <=> 3-Oxopimeloyl-CoA + NADH + H+ (R05305, EC 1.1.1.35). Catalysed by 3-hydroxyacyl-CoA dehydrogenase / enoyl-CoA hydratase / 3-hydroxybutyryl-CoA epimerase: KBP30_07695.
* 3-Oxopimeloyl-CoA => Glutaryl-CoA. 3-Oxopimeloyl-CoA + CoA <=> Glutaryl-CoA + Acetyl-CoA (R05586, EC 2.3.1.16). Catalysed by acetyl-CoA acyltransferase: KBP30_11020.
* Glutaryl-CoA => Crotonoyl-CoA. Glutaryl-CoA + Electron-transferring flavoprotein <=> Crotonoyl-CoA + Reduced electron-transferring flavoprotein + CO2 (R02488, EC 1.3.8.6). Catalysed by glutaryl-CoA dehydrogenase: KBP30_31355.
* Crotonoyl-CoA => (S)-3-Hydroxybutanoyl-CoA. (S)-3-Hydroxybutanoyl-CoA <=> Crotonoyl-CoA + H2O (R03026, EC 4.2.1.17). Catalysed by enoyl-CoA hydratase: KBP30_13680; 3-hydroxyacyl-CoA dehydrogenase / enoyl-CoA hydratase / 3-hydroxybutyryl-CoA epimerase: KBP30_07695.
* (S)-3-Hydroxybutanoyl-CoA => Acetoacetyl-CoA. (S)-3-Hydroxybutanoyl-CoA + NADP+ <=> Acetoacetyl-CoA + NADPH + H+ (R01976, EC 1.1.1.157). Catalysed by 3-hydroxybutyryl-CoA dehydrogenase: KBP30_08545, KBP30_14045, KBP30_21400, KBP30_32225.
* Acetoacetyl-CoA => Acetyl-CoA. 2 Acetyl-CoA <=> CoA + Acetoacetyl-CoA (R00238, EC 2.3.1.16, 2.3.1.9). Catalysed by acetyl-CoA C-acetyltransferase: KBP30_07700, KBP30_13975, KBP30_24195, KBP30_36960; acetyl-CoA acyltransferase: KBP30_11020.

This pathway is Benzoate degradation - Streptomyces sp. Go40/10.
KEGG pathway stgo00362
Class: Metabolism > Xenobiotics biodegradation and metabolism
